Cardiolipin Biosynthesis CL(18:1(11Z)/18:2(9Z,12Z)/18:3(6Z,9Z,12Z)/22:1(13Z)) (SMP0081796, PW082812)

Organism: Arabidopsis thaliana
Category: Metabolite Pathway / Metabolic

Steps:
1. NADH + Dihydroxyacetone phosphate + Hydrogen Ion => NAD + Glycerol 3-phosphate; enzyme: Glycerol-3-phosphate dehydrogenase [NAD(+)], chloroplastic (DHAPRD)
2. Glycerol 3-phosphate + cis-Vaccenoyl-CoA => Coenzyme A + LPA(18:1(11Z)/0:0); enzyme: glycerol-3-phosphate acyltransferase 1 (GPAT1)
3. Linoleoyl-CoA + LPA(18:1(11Z)/0:0) => Coenzyme A + PA(18:1(11Z)/18:2(9Z,12Z)); enzyme: 1-acyl-sn-glycerol-3-phosphate acyltransferase 3 (LPAT3)
4. Transport: PA(18:1(11Z)/18:2(9Z,12Z)) [Mitochondrial Outer Membrane] => PA(18:1(11Z)/18:2(9Z,12Z)) [Mitochondrial Inner Membrane]
5. PA(18:1(11Z)/18:2(9Z,12Z)) + Cytidine triphosphate => CDP-DG(18:1(11Z)/18:2(9Z,12Z)) + Pyrophosphate; enzyme: Phosphatidate cytidylyltransferase 1 (CDS1); EC 2.7.7.41
6. CDP-DG(18:1(11Z)/18:2(9Z,12Z)) + Glycerol 3-phosphate => Cytidine monophosphate + PGP(18:1(11Z)/18:2(9Z,12Z)); enzyme: CDP-diacylglycerol--glycerol-3-phosphate 3-phosphatidyltransferase 1, chloroplastic (PGP1); EC 2.7.8.5
7. PGP(18:1(11Z)/18:2(9Z,12Z)) + Water => PG(18:1(11Z)/18:2(9Z,12Z)) + Phosphate; enzyme: Putative dual specificity protein phosphatase DSP8 (AT2G35680)
8. CDP-DG(18:3(6Z,9Z,12Z)/22:1(13Z)) + PG(18:1(11Z)/18:2(9Z,12Z)) => Cytidine monophosphate + CL(18:1(11Z)/18:2(9Z,12Z)/18:3(6Z,9Z,12Z)/22:1(13Z)); enzyme: Cardiolipin synthase (CMP-forming), mitochondrial (CLS)

Linked pathways:
Glycolysis via Dihydroxyacetone phosphate

Proteins:
Cardiolipin synthase (CMP-forming), mitochondrial (CLS, Q93YW7); Phosphatidate cytidylyltransferase 1 (CDS1, O04928); 1-acyl-sn-glycerol-3-phosphate acyltransferase 3 (LPAT3, Q9SYC8); Putative dual specificity protein phosphatase DSP8 (AT2G35680, Q9ZQP1); glycerol-3-phosphate acyltransferase 1 (GPAT1, Q9SHJ5); CDP-diacylglycerol--glycerol-3-phosphate 3-phosphatidyltransferase 1, chloroplastic (PGP1, O80952); Glycerol-3-phosphate dehydrogenase [NAD(+)] 1, chloroplastic (DHAPRD, Q9SCX9)

Metabolites:
CDP-DG(18:1(11Z)/18:2(9Z,12Z)); CDP-DG(18:3(6Z,9Z,12Z)/22:1(13Z)); CL(18:1(11Z)/18:2(9Z,12Z)/18:3(6Z,9Z,12Z)/22:1(13Z)); Coenzyme A; Cytidine monophosphate; Cytidine triphosphate; Dihydroxyacetone phosphate; Glycerol 3-phosphate; Hydrogen Ion; LPA(18:1(11Z)/0:0); Linoleoyl-CoA; NAD; NADH; PA(18:1(11Z)/18:2(9Z,12Z)); PG(18:1(11Z)/18:2(9Z,12Z)); PGP(18:1(11Z)/18:2(9Z,12Z)); Phosphate; Pyrophosphate; Water; cis-Vaccenoyl-CoA

Description:
Cardiolipin (CL) is an important component of the inner mitochondrial membrane, and it is essential for the optimal function of numerous enzymes that are involved in mitochondrial energy metabolism (Wikipedia). Cardiolipin biosynthesis occurs mainly in the mitochondria. All membrane-localized enzymes are coloured dark green in the image. First, dihydroxyacetone phosphate (or glycerone phosphate) from glycolysis is used by the chloroplastic enzyme glycerol-3-phosphate dehydrogenase [NAD(+)] to synthesize sn-glycerol 3-phosphate. Second, the mitochondrial enzyme glycerol-3-phosphate acyltransferase esterifies an acyl-group to the sn-1 position of sn-glycerol 3-phosphate to form 1-acyl-sn-glycerol 3-phosphate (lysophosphatidic acid or LPA). Third, the enzyme 1-acyl-sn-glycerol-3-phosphate acyltransferase converts LPA into phosphatidic acid (PA or 1,2-diacyl-sn-glycerol 3-phosphate) by esterifying an acyl-group to the sn-2 position of the glycerol backbone. PA is then transferred to the inner mitochondrial membrane to continue cardiolipin synthesis. Fourth, magnesium-dependent phosphatidate cytidylyltransferase catalyzes the conversion of PA into CDP-diacylglycerol. Fifth, CDP-diacylglycerol--glycerol-3-phosphate 3-phosphatidyltransferase synthesizes phosphatidylglycerophosphate (PGP). Sixth, phosphatidylglycerophosphatase and protein-tyrosine phosphatase dephosphorylates PGP to form phosphatidylglycerol (PG). Last, cardiolipin synthase catalyzes the synthesis of cardiolipin by transferring a phosphatidyl group from a second CDP-diacylglycerol to PG. It requires a divalent metal cation cofactor.

References:
PMID 22409430, PMID 22303259, PMID 9628582, PMID 27862469, PMID 14593172, PMID 12897259, PMID 11130712, PMID 14993207, PMID 9085581, PMID 12068104, PMID 10617197